# Galactose metabolism - Corynebacterium sp. NML98-0116
KEGG pathway corn00052
Organism: Corynebacterium sp. NML98-0116 (Prokaryotes > Bacteria > Actinomycetota > Corynebacterium)
Genes are placed on KEGG's reference pathway by orthology. The organism may not use every step.
Only part of this genome's gene assignments is listed here.
Class: Metabolism > Carbohydrate metabolism

UDP-Galf biosynthesis, UDP-Glc => UDP-Galf (module M01004, complete in this genome)
(1) UDP-glucose <=> UDP-alpha-D-galactose (R00291, EC 5.1.3.2). Catalysed by UDP-glucose 4-epimerase: BJP05_09420.
(2) UDP-alpha-D-galactose <=> UDP-alpha-D-galactofuranose (R00505, EC 5.4.99.9). Catalysed by UDP-galactopyranose mutase: BJP05_00870.

Further reactions
- alpha-D-Galactose => alpha-D-Galactose 1-phosphate. ATP + alpha-D-Galactose <=> ADP + alpha-D-Galactose 1-phosphate (R01092, EC 2.7.1.6). Catalysed by galactokinase: BJP05_03240.
- D-Tagatose 6-phosphate <=> D-Tagatose 1,6-bisphosphate. D-Tagatose 6-phosphate + ATP <=> D-Tagatose 1,6-bisphosphate + ADP (R03236, EC 2.7.1.11). Catalysed by ATP-dependent phosphofructokinase / diphosphate-dependent phosphofructokinase: BJP05_05840.
- alpha-D-Glucose <=> alpha-D-Glucose 6-phosphate. ATP + alpha-D-Glucose <=> ADP + alpha-D-Glucose 6-phosphate (R01786, EC 2.7.1.2). Catalysed by glucokinase: BJP05_03465.
- Sucrose => D-Glucose + D-Fructose. Sucrose + H2O <=> D-Fructose + D-Glucose (R00801, EC 3.2.1.26). Catalysed by beta-fructofuranosidase: BJP05_03075, BJP05_06360, BJP05_08845.
- Raffinose => Melibiose. Raffinose + H2O <=> Melibiose + D-Fructose (R02410, EC 3.2.1.26). Catalysed by beta-fructofuranosidase: BJP05_03075, BJP05_06360, BJP05_08845.
- Stachyose => D-Gal alpha 1->6D-Gal alpha 1->6D-Glucose. Stachyose + H2O <=> D-Gal alpha 1->6D-Gal alpha 1->6D-Glucose + D-Fructose (R03635, EC 3.2.1.26). Catalysed by beta-fructofuranosidase: BJP05_03075, BJP05_06360, BJP05_08845.
- D-Glucose 1-phosphate <=> UDP-glucose. UTP + D-Glucose 1-phosphate <=> Diphosphate + UDP-glucose (R00289, EC 2.7.7.9). Catalysed by UTP--glucose-1-phosphate uridylyltransferase: BJP05_07165.
- D-Glucose 1-phosphate <=> alpha-D-Glucose 6-phosphate (R00959, EC 5.4.2.2). Catalysed by phosphoglucomutase: BJP05_02100.

Modules complete in this genome
- UDP-Galf biosynthesis, UDP-Glc => UDP-Galf (M01004)
